# Cardiolipin Biosynthesis CL(14:0/20:2(11Z,14Z)/22:6(4Z,7Z,10Z,13Z,16Z,19Z)/20:2(11Z,14Z)) (SMP0201851)

Organism: Homo sapiens
Category: Metabolite Pathway / Metabolic

## Description
Cardiolipin (CL) is an important component of the inner mitochondrial membrane where it constitutes about 20% of the total lipid composition. It is essential for the optimal function of numerous enzymes that are involved in mitochondrial energy metabolism (Wikipedia). Cardiolipin biosynthesis occurs mainly in the mitochondria, but there also exists an alternative synthesis route for CDP-diacylglycerol that takes place in the endoplasmic reticulum. This second route may supplement this pathway. All membrane-localized enzymes are coloured dark green in the image. First, dihydroxyacetone phosphate (or glycerone phosphate) from glycolysis is used by the cytosolic enzyme glycerol-3-phosphate dehydrogenase [NAD(+)] to synthesize sn-glycerol 3-phosphate. Second, the mitochondrial outer membrane enzyme glycerol-3-phosphate acyltransferase esterifies an acyl-group to the sn-1 position of sn-glycerol 3-phosphate to form 1-acyl-sn-glycerol 3-phosphate (lysophosphatidic acid or LPA). Third, the enzyme 1-acyl-sn-glycerol-3-phosphate acyltransferase converts LPA into phosphatidic acid (PA or 1,2-diacyl-sn-glycerol 3-phosphate) by esterifying an acyl-group to the sn-2 position of the glycerol backbone. PA is then transferred to the inner mitochondrial membrane to continue cardiolipin synthesis. Fourth, magnesium-dependent phosphatidate cytidylyltransferase catalyzes the conversion of PA into CDP-diacylglycerol. Fifth, CDP-diacylglycerol--glycerol-3-phosphate 3-phosphatidyltransferase synthesizes phosphatidylglycerophosphate (PGP). Sixth, phosphatidylglycerophosphatase and protein-tyrosine phosphatase dephosphorylates PGP to form phosphatidylglycerol (PG). Last, cardiolipin synthase catalyzes the synthesis of cardiolipin by transferring a phosphatidyl group from a second CDP-diacylglycerol to PG. It requires a divalent metal cation cofactor.

## Reactions among these elements
1. Dihydroxyacetone phosphate + NADH => Glycerol 3-phosphate + NAD; catalysed by Glycerol-3-phosphate dehydrogenase [NAD(+)], cytoplasmic (GPD1)
2. Tetradecanoyl-CoA  + Glycerol 3-phosphate => Coenzyme A + LysoPA(14:0/0:0); catalysed by Glycerol-3-phosphate acyltransferase (GPAM), glycerol-3-phosphate acyltransferase
3. LysoPA(14:0/0:0) + Eicosadienoyl-CoA => Coenzyme A + PA(14:0/20:2(11Z,14Z)); catalysed by 1-Acyl-sn-glycerol-3-phosphate acyltransferase epsilon

## Proteins
Glycerol-3-phosphate dehydrogenase [NAD(+)], cytoplasmic (GPD1, P21695); 1-Acyl-sn-glycerol-3-phosphate acyltransferase epsilon (AGPAT5, Q9NUQ2); Phosphatidate cytidylyltransferase 2 (CDS2, O95674); CDP-diacylglycerol--glycerol-3-phosphate 3-phosphatidyltransferase, mitochondrial (PGS1, Q32NB8); Phosphatidylglycerophosphatase and protein-tyrosine phosphatase 1 (PTPMT1, Q8WUK0); Cardiolipin synthase (CRLS1, Q9UJA2); Glycerol-3-phosphate acyltransferase

## Genes in the diagram
GPAM

## Metabolites
CDP-DG(22:6(4Z,7Z,10Z,13Z,16Z,19Z)/20:2(11Z,14Z)); Coenzyme A; Cytidine monophosphate; Cytidine triphosphate; Dihydroxyacetone phosphate; Eicosadienoyl-CoA; Glycerol 3-phosphate; Hydrogen Ion; LysoPA(14:0/0:0); NAD; NADH; PA(14:0/20:2(11Z,14Z)); PG(16:0/16:0); Phosphate; Pyrophosphate; Tetradecanoyl-CoA ; Water

## References
PMID 16678169, PMID 21173190, PMID 22409430, PMID 16460752, PMID 24549054, PMID 7772607, PMID 14702039, PMID 17974005